One subsystem of AGORA 1.03 Grimontia hollisae CIP 101886, a genome-scale metabolic model of Grimontia hollisae CIP 101886: 14 reactions and 13 genes.

- D-Erythrose 4-phosphate + H2O + NAD+ ⇌ 4-Phospho-D-erythronate + 2 H+ + NADH in the cytosol. Erythrose 4-phosphate dehydrogenase (EC 1.2.1.72), encoded by 675812.3.peg.1569 or 675812.3.peg.2544.
- 4-Phospho-D-erythronate + NAD+ ⇌ H+ + NADH + 2-Oxo-3-hydroxy-4-phosphobutanoate in the cytosol. Erythronate 4-phosphate (4per) dehydrogenase (EC 1.1.1.290), encoded by 675812.3.peg.272 or 675812.3.peg.3351 or 675812.3.peg.673.
- L-glutamate(1-) + 2-Oxo-3-hydroxy-4-phosphobutanoate ⇌ 2-Oxoglutarate + O-Phospho-4-hydroxy-L-threonine in the cytosol. O-Phospho-4-hydroxy-L-threonine:2-oxoglutarate aminotransferase (EC 2.6.1.52), encoded by 675812.3.peg.2053.
- H2O + O-Phospho-4-hydroxy-L-threonine → 4-Hydroxy-L-threonine + phosphate in the cytosol. 4-Hydroxy-L-threonine synthase (EC 4.2.3, 4.2.3.1), encoded by g.2925.peg.1493.
- 1-deoxy-D-xylulose 5-phosphate + NAD+ + O-Phospho-4-hydroxy-L-threonine → CO2 + 2 H2O + H+ + NADH + Pyridoxine 5-phosphate + phosphate in the cytosol. Pyridoxine 5-phosphate synthase, encoded by 675812.3.peg.688.
- O2 + Pyridoxine 5-phosphate → Hydrogen peroxide + Pyridoxal 5-phosphate in the cytosol. Pyridoxine 5-Phosphate Oxidase, encoded by g.2925.peg.1532.
- NAD+ + Pyridoxine 5-phosphate → H+ + NADH + Pyridoxal 5-phosphate in the cytosol. pyridoxine 5-phosphate oxidase (anaerboic, encoded by 675812.3.peg.2314.
- NAD+ + O-Phospho-4-hydroxy-L-threonine ⇌ 2-Amino-3-oxo-4-phosphonooxybutyrate + H+ + NADH in the cytosol. NAD-dependent threonine 4-phosphate dehydrogenase, encoded by g.2925.peg.1350 or g.2925.peg.1350.
- 2-Amino-3-oxo-4-phosphonooxybutyrate + H+ → 3-Amino-2-oxopropyl phosphate + CO2 in the cytosol. 4-hydroxythreonine-4-phosphate dehydrogenase, encoded by g.2925.peg.1350.
- 3-Amino-2-oxopropyl phosphate + 1-deoxy-D-xylulose 5-phosphate → 2 H2O + H+ + Pyridoxine 5-phosphate + phosphate in the cytosol. pyridoxine 5-phosphate synthase, encoded by g.2925.peg.3345.
- ATP + Pyridoxamine → ADP + H+ + Pyridoxamine 5-phosphate in the cytosol. Pyridoxamine Kinase (EC 2.7.1.35), encoded by g.2925.peg.1321.
- H2O + O2 + Pyridoxamine 5-phosphate → Hydrogen peroxide + Ammonium + Pyridoxal 5-phosphate in the cytosol. Pyridoxamine 5-Phosphate Oxidase, encoded by 675812.3.peg.2314.
- ATP + Pyridoxal → ADP + H+ + Pyridoxal 5-phosphate in the cytosol. Pyridoxal Kinase (EC 2.7.1.35), encoded by g.2925.peg.1321.
- ATP + Pyridoxine → ADP + H+ + Pyridoxine 5-phosphate in the cytosol. Pyridoxine Kinase (EC 2.7.1.35), encoded by g.2925.peg.1321.

Genes: g.2925.peg.1493, g.2925.peg.1350, 675812.3.peg.1569, 675812.3.peg.2544, 675812.3.peg.2053, g.2925.peg.1532, 675812.3.peg.2314, 675812.3.peg.688, g.2925.peg.3345, 675812.3.peg.272, 675812.3.peg.3351, 675812.3.peg.673, g.2925.peg.1321

Subsystem: Vitamin B6 metabolism